Path2Models BMID000000141388: Tropane, piperidine and pyridine alkaloid biosynthesis
Organism: Achromobacter xylosoxidans (strain A8)
5 reactions and 13 genes.
The model assigns no subsystems; reactions are grouped by the KEGG pathway of their KEGG reaction, so a group may be only a fragment of its pathway. Arrows are two-way because the pipeline did not curate directions.

- 2-oxoglutarate + L-phenylalanine <-> keto-phenylpyruvate + L-glutamate in the intracellular. L-Phenylalanine:2-oxoglutarate aminotransferase (EC 2.6.1.1, 2.6.1.24, 2.6.1.42, 2.6.1.5, 2.6.1.57, 2.6.1.58, 2.6.1.60, 2.6.1.7, 2.6.1.9), encoded by AXYL_03967 or AXYL_05794 or AXYL_00189 or AXYL_01713 or AXYL_02178 or AXYL_03537 or AXYL_05509 or MetaCyc_GJUB_3967_MONOMER or MetaCyc_GJUB_5794_MONOMER or MetaCyc_GJUB_1733_MONOMER or MetaCyc_GJUB_3537_MONOMER or MetaCyc_GJUB_5509_MONOMER.
- pyruvate + L-phenylalanine <-> keto-phenylpyruvate + L-alanine zwitterion in the intracellular. L-phenylalanine:pyruvate aminotransferase (EC 2.6.1.58), encoded by AXYL_00189 or AXYL_01713 or AXYL_02178 or AXYL_03537 or AXYL_03967 or AXYL_05509 or AXYL_05794.
- H(+) + L-lysinium(1+) <-> CO(2) + cadaverine in the intracellular. L-lysine carboxy-lyase (cadaverine-forming) (EC 4.1.1.18), encoded by MetaCyc_GJUB_1804_MONOMER.
- H(+) + H2O + L-1-piperideine-6-carboxylate <-> allysine zwitterion in the intracellular. (S)-2-Amino-6-oxohexanoate hydro-lyase (spontaneous) (EC 1.4.1.18), no gene assigned.
- H2O + L-lysinium(1+) + NAD(+) <-> H(+) + NADH(2-) + NH4(+) + allysine zwitterion in the intracellular. L-Lysine:NAD+ 6-oxidoreductase (deaminating) (EC 1.4.1.18), no gene assigned.

Genes: AXYL_03967, AXYL_05794, AXYL_00189, AXYL_01713, AXYL_02178, AXYL_03537, AXYL_05509, MetaCyc_GJUB_3967_MONOMER, MetaCyc_GJUB_5794_MONOMER, MetaCyc_GJUB_1733_MONOMER, MetaCyc_GJUB_3537_MONOMER, MetaCyc_GJUB_5509_MONOMER, MetaCyc_GJUB_1804_MONOMER